Path2Models BMID000000141281: Biosynthesis of ansamycins
Organism: Lactococcus garvieae (strain ATCC 49156 / DSM 6783 / NCIMB 13208 / YT-3)
1 reaction and 1 gene.
The model assigns no subsystems; reactions are grouped by the KEGG pathway of their KEGG reaction, so a group may be only a fragment of its pathway. Arrows are two-way because the pipeline did not curate directions.

1. sedoheptulose-7-phosphate:D-glyceraldehyde-3-phosphate glycolaldehydetransferase, EC 2.2.1.-, 2.2.1.1
   sedoheptulose 7-phosphate(2-) + 1-deoxy-1-imino-D-erythrose 4-phosphate ⇌ 3-amino-3-deoxy-D-fructose 6-phosphate + D-ribose 5-phosphate  (intracellular)
   Genes: LCGT_0642